One subsystem of AGORA2 Enterococcus faecium E6045, a genome-scale metabolic model of Enterococcus faecium E6045, version 2.01: 4 reactions and 6 genes.

1. Ferroxidase, EC 1.16.3.1
   4 Fe2+ + 4 proton + O2 => 4 Fe3+ + 2 Water  (cytosol)
   Genes: OMC_RS08770 or OMC_RS07240
   MetaNetX MNXR2250

2. GTP diphosphokinase, EC 2.7.6.5
   ATP + GTP => AMP + Guanosine 3-diphosphate 5-triphosphate + proton  (cytosol)
   Genes: (OMC_RS18120 or OMC_RS22095) or OMC_RS18230
   MetaNetX MNXR69192

3. Riboflavin Kinase, EC 2.7.1.26
   ATP + Riboflavin => ADP + FMN + proton  (cytosol)
   Genes: 1138936.3.1767_17_19.peg
   KEGG R00549; MetaNetX MNXR103429

4. FMN Adenylyltransferase, EC 2.7.7.2
   ATP + FMN + proton => Flavin adenine dinucleotide oxidized + Diphosphate  (cytosol)
   Genes: 1138936.3.1767_17_19.peg
   Rhea 17240; KEGG R00161; MetaNetX MNXR95501

Genes: OMC_RS08770, OMC_RS07240, 1138936.3.1767_17_19.peg, OMC_RS18120, OMC_RS22095, OMC_RS18230

Subsystem: Vitamin B2 metabolism